One subsystem of Escherichia_coli_K12_SEED_model (yw595/SEED), a genome-scale metabolic model of Escherichia coli K-12: 35 reactions and 22 genes.

- H2O + AMP <=> ribose-5-phosphate + Adenine in the cytosol. AMP phosphoribohydrolase (EC 3.2.2.4), encoded by peg.1959.
- H2O + Adenosine <=> D-Ribose + Adenine in the cytosol. Adenosine ribohydrolase (EC 3.2.2.1), encoded by (peg.2137) or (peg.30) or (peg.652).
- H2O + Inosine <=> D-Ribose + HYXN in the cytosol. Inosine ribohydrolase (EC 3.2.2.1), encoded by (peg.2137) or (peg.30) or (peg.652).
- H2O + Guanosine <=> D-Ribose + Guanine in the cytosol. Guanosine ribohydrolase (EC 3.2.2.1), encoded by (peg.2137) or (peg.30) or (peg.652).
- H2O + Xanthosine <=> D-Ribose + XAN in the cytosol. Xanthosine ribohydrolase (EC 3.2.2.1), encoded by (peg.2137) or (peg.30) or (peg.652).
- Phosphate + H+ + Xanthosine <=> XAN + Ribose 1-phosphate in the cytosol. Xanthosine:orthophosphate ribosyltransferase (EC 2.4.2.-, 2.4.2.1), encoded by (peg.4292) or (peg.2374).
- PRPP + XAN => PPi + XMP in the cytosol. XMP:pyrophosphate phosphoribosyltransferase (EC 2.4.2.8), encoded by (peg.125) or (peg.233).
- H2O + ATP + L-Glutamine + XMP => PPi + AMP + L-Glutamate + H+ + GMP in the cytosol. Xanthosine-5'-phosphate:L-glutamine amido-ligase (AMP-forming) (EC 6.3.5.2), encoded by peg.2477.
- NADPH + 2 H+ + GMP => NADP + NH3 + IMP in the cytosol. NADH:guanosine-5'-phosphate oxidoreductase(deaminating) (EC 1.7.1.7), encoded by peg.104.
- ATP + Inosine <=> ADP + IMP in the cytosol. ATP:inosine 5'-phosphotransferase (EC 2.7.1.73), encoded by peg.473.
- H2O + NAD + IMP <=> NADH + H+ + XMP in the cytosol. IMP:NAD+ oxidoreductase (EC 1.1.1.205), encoded by peg.2478.
- H2O + XMP => Phosphate + H+ + Xanthosine in the cytosol. Xanthosine 5'-phosphate phosphohydrolase (EC 3.1.3.5), encoded by peg.476.
- GTP + L-Aspartate + IMP => Phosphate + GDP + 2 H+ + Adenylosuccinate in the cytosol. IMP:L-aspartate ligase (GDP-forming) (EC 6.3.4.4), encoded by peg.4087.
- Adenylosuccinate <=> AMP + Fumarate in the cytosol. N6-(1,2-Dicarboxyethyl)AMP AMP-lyase (EC 4.3.2.2), encoded by peg.1116.
- H2O + IMP => Phosphate + H+ + Inosine in the cytosol. Inosine 5'-monophosphate phosphohydrolase (EC 3.1.3.5), encoded by peg.476.
- Phosphate + H+ + Inosine <=> HYXN + Ribose 1-phosphate in the cytosol. inosine:orthophosphate ribosyltransferase (EC 2.4.2.15), encoded by (peg.4292) or (peg.2374).
- Phosphate + H+ + Deoxyinosine <=> HYXN + deoxyribose-1-phosphate in the cytosol. Deoxyinosine:orthophosphate ribosyltransferase (EC 2.4.2.4), encoded by (peg.4292) or (peg.2374).
- PRPP + HYXN => PPi + IMP in the cytosol. IMP:pyrophosphate phosphoribosyltransferase (EC 2.4.2.8), encoded by peg.125.
- Phosphate + H+ + Adenosine <=> Adenine + Ribose 1-phosphate in the cytosol. Adenosine:orthophosphate ribosyltransferase (EC 2.4.2.1), encoded by (peg.4292) or (peg.2374).
- H2O + H+ + Adenine => NH3 + HYXN in the cytosol. Adenine aminohydrolase (EC 3.5.4.2), encoded by peg.3602.
- PRPP + Adenine => PPi + AMP in the cytosol. AMP:pyrophosphate phosphoribosyltransferase (EC 2.4.2.8), encoded by peg.465.
- Phosphate + H+ + Guanosine <=> Guanine + Ribose 1-phosphate in the cytosol. guanosine:orthophosphate ribosyltransferase (EC 2.4.2.15), encoded by (peg.4292) or (peg.2374).
- PRPP + Guanine => PPi + GMP in the cytosol. GMP:pyrophosphate phosphoribosyltransferase (EC 2.4.2.7), encoded by (peg.125) or (peg.233).
- H2O + GMP => Phosphate + H+ + Guanosine in the cytosol. Guanosine 5'-monophosphate phosphohydrolase (EC 3.1.3.5), encoded by peg.476.
- ATP + Guanosine <=> ADP + GMP in the cytosol. ATP:inosine 5'-phosphotransferase (EC 2.7.1.73), encoded by peg.473.
- H2O + H+ + Guanine => NH3 + XAN in the cytosol. Guanine aminohydrolase (EC 3.5.4.3), encoded by peg.2835.
- ATP + AMP <=> 2 ADP in the cytosol. ATP:AMP phosphotransferase (EC 2.7.4.3), encoded by peg.470.
- H2O + dGMP => Phosphate + H+ + Deoxyguanosine in the cytosol. 2'-Deoxyguanosine 5'-monophosphate phosphohydrolase (EC 3.1.3.5), encoded by peg.476.
- H2O + dGTP <=> H+ + Deoxyguanosine + Triphosphate in the cytosol. dGTP triphosphohydrolase (EC 3.1.5.1), encoded by peg.161.
- ATP + dAMP <=> ADP + dADP in the cytosol. ATP:AMP phosphotransferase (EC 2.7.4.3), encoded by peg.470.
- H2O + dAMP => Phosphate + H+ + Deoxyadenosine in the cytosol. 2'-Deoxyadenosine 5'-monophosphate phosphohydrolase (EC 3.1.3.5), encoded by peg.476.
- H2O + H+ + Deoxyadenosine => NH3 + Deoxyinosine in the cytosol. Deoxyadenosine aminohydrolase (EC 3.5.4.4), encoded by peg.1609.
- H2O + AMP => Phosphate + H+ + Adenosine in the cytosol. Adenosine 5'-monophosphate phosphohydrolase (EC 3.1.3.5), encoded by peg.476.
- H2O + H+ + Adenosine => NH3 + Inosine in the cytosol. Adenosine aminohydrolase (EC 3.5.4.4), encoded by peg.1609.
- ATP + GDP <=> ADP + GTP in the cytosol. ATP:nucleoside-diphosphate phosphatransferase (EC 2.7.4.6), encoded by peg.2488.

Subsystem: Purine conversions